One subsystem of Recon3_3 (opencobra/COBRA.papers), a genome-scale metabolic model of Homo sapiens: 435 reactions and 43 genes (part 3 of 3).
The model file names no subsystems; reactions are grouped by the subsystem or pathway that their identifiers have in BiGG, VMH, KEGG or MetaCyc, so a group may be only a fragment of its pathway.

298. Transport of Propionyl-Glycine, Mitochondrial
   Propionyl-Glycine [mitochondrion] => Propionyl-Glycine [cytosol]
   Note: no evidence found for such a reaction, diffusion is assuemd as detected in urine (HMDB00783).

299. Transport of Tiglylglycine, Mitochondrial
   Tiglyl Glycine [mitochondrion] => Tiglyl Glycine [cytosol]
   Note: no evidence found for such a reaction, difussion is assumed, as detected in urine (HMDB00959).

300. Transport of 3-Hydroxy-Glutarate, Mitochondrial
   3-Hydroxy-Glutarate [mitochondrion] => 3-Hydroxy-Glutarate [cytosol]
   Evidence: PMID 16573641, 18348873, 16111821
   Note: no evidence found for such reaction, but detected in urine (HMDB00428)

301. Transport of Glutaconate, Mitochondrial
   Glutaconate [mitochondrion] => Glutaconate [cytosol]
   Evidence: PMID 15922108
   Note: no evidence found for such reaction, but detected in urine (HMDB00620)

302. Transport of 3-Hydroxy-Isovalerate, Mitochondrial
   3-Hydroxyisovaleric Acid [mitochondrion] => 3-Hydroxyisovaleric Acid [cytosol]
   Evidence: PMID 4684367, 7116632
   Note: no evidence found for such reaction, but detected in blood, urine, feces, and csf (HMDB00754)

303. Transport of 4-Hydroxy-Butyrate, Mitochondrial
   4-Hydroxy-Butyrate [mitochondrion] => 4-Hydroxy-Butyrate [cytosol]
   Evidence: PMID 9553943, 3126356
   Note: no evidence found for such reaction, but detected in urine (HMDB00710)

304. Transport of 7Z, 10Z-Hexadecadienoic Acid into Cytosol
   H+ [cytosol] + 7Z,10Z-Hexadecadienoic Acid [mitochondrion] => H+ [mitochondrion] + 7Z,10Z-Hexadecadienoic Acid [cytosol]
   Genes: UCP1
   Evidence: PMID 20388489, 18628202, 11446442, 10428973

305. Transport of 7, 10, 13-Hexadecatrienoic Acid into Cytosol
   H+ [cytosol] + (Z,Z,Z)-7,10,13-Hexadecatrienoic Acid [mitochondrion] => H+ [mitochondrion] + (Z,Z,Z)-7,10,13-Hexadecatrienoic Acid [cytosol]
   Genes: UCP1
   Evidence: PMID 20388489, 18628202, 11446442, 10428973

306. Transport of Trans-Delta-2-Heptadecanoic Acid, Mitochondrial
   H+ [cytosol] + Trans-Delta-2-Heptadecanoic Acid [mitochondrion] => H+ [mitochondrion] + Trans-Delta-2-Heptadecanoic Acid [cytosol]
   Genes: UCP1
   Evidence: PMID 20388489, 18628202, 11446442, 10428973

307. Transport of 5, 8, 11, 14, 17-Eicosapentenoic Acid, Mitochondrial
   H+ [cytosol] + 5,8,11,14,17-Eicosapentenoic Acid [mitochondrion] => H+ [mitochondrion] + 5,8,11,14,17-Eicosapentenoic Acid [cytosol]
   Genes: UCP1
   Evidence: PMID 20388489, 18628202, 11446442, 10428973

308. Transport of Isobutyrylglycine into Cytosol
   Isobutyrylglycine [mitochondrion] => Isobutyrylglycine [cytosol]
   Evidence: PMID 20836999
   Note: Following accumulation of acylcarnitines C5DC and C4, of 3-hydroxyglutaric acid and isobutyrylglycine in body fluids, sequence analysis in the GCDH gene revealed homozygosity for a missense mutation in exon 6, c.482G>A, p.Arg161Gln, which had been reported in GA (glutaric aciduria) 1 before. No evidence found for such reaction, but detected in urine (HMDB00730).

309. Transport of N-Acetyl-L-Cysteine into Cytosol
   N-Acetyl-L-Cysteine [mitochondrion] <=> N-Acetyl-L-Cysteine [cytosol]
   Note: NAC (N-acetyl-L-cysteine), however, is a membrane-permeable cysteine precursor that does not require active transport and delivers cysteine to the cell in a unique way (Fig. 1) (Sen 1997). After free NAC enters a cell, it is rapidly hydrolyzed to release cysteine, a precursor of GSH. GSH is synthesized by the coactions of c-glutamylcysteine synthetase and GSH synthetase. The synthesis of GSH is limited by the availability of substrates

310. Transport of Trans-4-Coumarate, Mitochondrial
   Trans-4-Coumarate [mitochondrion] <=> Trans-4-Coumarate [cytosol]
   Note: No evidence found for such reaction, so diffusion assumed.

311. Transport of 4-Hydroxybenzoate, Mitochondrial
   4-Hydroxybenzoate [mitochondrion] <=> 4-Hydroxybenzoate [cytosol]
   Note: No evidence found for such reaction, so diffusion assumed.

312. Transport of Succinic Semialdehyde, Mitochondrial
   Succinic Semialdehyde [mitochondrion] <=> Succinic Semialdehyde [cytosol]
   Note: No evidence found for such reaction, so diffusion assumed.

313. Fatty Acid Intracellular Transport, Mitochondrial
   (9Z,12Z,15Z,18Z)-Tetracosatetraenoyl Coenzyme A [cytosol] <=> (9Z,12Z,15Z,18Z)-Tetracosatetraenoyl Coenzyme A [mitochondrion]

314. Fatty Acid Intracellular Transport, Mitochondrial
   Tetracosa-6,9,12,15,18-All-Cis-Pentaenoyl Coenzyme A [cytosol] <=> Tetracosa-6,9,12,15,18-All-Cis-Pentaenoyl Coenzyme A [mitochondrion]

315. Fatty Acid Intracellular Transport, Mitochondrial
   (9Z,12Z,15Z,18Z,21Z)-Tetracosapentaenoyl Coenzyme A [cytosol] <=> (9Z,12Z,15Z,18Z,21Z)-Tetracosapentaenoyl Coenzyme A [mitochondrion]

316. Transport of Gd3, Mitochondrial
   Gd3 [cytosol] => Gd3 [mitochondrion]

317. HMR 0166
   Pentanoyl Coenzyme A [cytosol] <=> Pentanoyl Coenzyme A [mitochondrion]

318. HMR 0172
   Heptanoyl Coenzyme A [cytosol] <=> Heptanoyl Coenzyme A [mitochondrion]

319. HMR 0178
   Nonanoyl Coenzyme A [cytosol] <=> Nonanoyl Coenzyme A [mitochondrion]

320. HMR 0182
   Decanoyl Coenzyme A (N-C10:0 Coenzyme A) [cytosol] <=> Decanoyl Coenzyme A (N-C10:0 Coenzyme A) [mitochondrion]

321. HMR 0185
   Undecanoyl Coenzyme A [cytosol] <=> Undecanoyl Coenzyme A [mitochondrion]

322. HMR 0587
   Cardiolipin [cytosol] <=> Cardiolipin [mitochondrion]

323. HMR 0962
   5(S)-Hydroperoxyeicosatetraenoic Acid [cytosol] <=> 5(S)-Hydroperoxyeicosatetraenoic Acid [mitochondrion]

324. HMR 1243
   20-COOH-10,11-Dihydro-Leukotriene B4 [cytosol] <=> 20-COOH-10,11-Dihydro-Leukotriene B4 [mitochondrion]

325. HMR 1284
   10,11-Dihydro-12-Epi-Leukotriene B4 [cytosol] <=> 10,11-Dihydro-12-Epi-Leukotriene B4 [mitochondrion]

326. Cholate Coenzyme A Ligase
   3Alpha,7Alpha,12Alpha-Trihydroxy-5Beta-Cholestanoate [cytosol] <=> 3Alpha,7Alpha,12Alpha-Trihydroxy-5Beta-Cholestanoate [mitochondrion]
   Genes: SLC27A5 or SLC27A2
   Evidence: PMID 12543708

327. 7Alpha-Hydroxycholest-4-En-3-One 12Alpha-Hydroxylase
   (25R)-3Alpha,7Alpha,12Alpha-Trihydroxy-5Beta-Cholestan-26-Oyl Coenzyme A [cytosol] <=> (25R)-3Alpha,7Alpha,12Alpha-Trihydroxy-5Beta-Cholestan-26-Oyl Coenzyme A [mitochondrion]
   Genes: CYP8B1
   Evidence: PMID 12543708

328. Cholate Coenzyme A Ligase
   Cholate [mitochondrion] => Cholate [cytosol]
   Genes: SLC27A5 or SLC27A2
   Evidence: PMID 12543708

329. HMR 1744
   5Beta-Cholestan-3Alpha,7Alpha,12Alpha,24(S)-Tetrol [cytosol] => 5Beta-Cholestan-3Alpha,7Alpha,12Alpha,24(S)-Tetrol [mitochondrion]
   Evidence: PMID 12543708

330. HMR 1745
   5Beta-Cholestane-3Alpha,7Alpha,24-Triol [cytosol] => 5Beta-Cholestane-3Alpha,7Alpha,24-Triol [mitochondrion]
   Evidence: PMID 12543708

331. HMR 1752
   TetraHCA [mitochondrion] => TetraHCA [cytosol]
   Evidence: PMID 12543708

332. HMR 1753
   3,7,24THCA [mitochondrion] => 3,7,24THCA [cytosol]
   Evidence: PMID 12543708

333. HMR 1764
   27-Hydroxycholesterol [cytosol] <=> 27-Hydroxycholesterol [mitochondrion]

334. HMR 2127
   Calcitriol [cytosol] <=> Calcitriol [mitochondrion]

335. HMR 4266
   Nicotinamide Ribotide [cytosol] <=> Nicotinamide Ribotide [mitochondrion]

336. HMR 4756
   Protoporphyrin [cytosol] <=> Protoporphyrin [mitochondrion]
   Genes: ABCB6

337. HMR 6408
   H+ [cytosol] + Dihydrolipoamide [cytosol] <=> H+ [mitochondrion] + Dihydrolipoamide [mitochondrion]

338. HMR 7757
   H+ [cytosol] + Succinyl Coenzyme A [cytosol] <=> H+ [mitochondrion] + Succinyl Coenzyme A [mitochondrion]
   Genes: DBI

339. HMR 7758
   H+ [cytosol] + Choloyl Coenzyme A [cytosol] <=> H+ [mitochondrion] + Choloyl Coenzyme A [mitochondrion]
   Genes: DBI

340. HMR 8505
   (S)-Lactaldehyde [cytosol] <=> (S)-Lactaldehyde [mitochondrion]

341. HMR 8510
   (R)-S-Lactoylglutathionate [cytosol] <=> (R)-S-Lactoylglutathionate [mitochondrion]

342. HMR 8776
   3-Hydroxypyruvate [cytosol] <=> 3-Hydroxypyruvate [mitochondrion]

343. HMR 9019
   Cytidine-5'-DIphosphate [cytosol] => Cytidine-5'-DIphosphate [mitochondrion]

344. HMR 9174
   Itaconic Acid [cytosol] <=> Itaconic Acid [mitochondrion]

345. 1A25HVITD2tm
   1-Alpha,25-Dihydroxyvitamin D2 [mitochondrion] <=> 1-Alpha,25-Dihydroxyvitamin D2 [cytosol]

346. DCMPtm
   Deoxycytidylic Acid [mitochondrion] <=> Deoxycytidylic Acid [cytosol]

347. Htmi
   H+ [mitochondrial intermembrane space] => H+ [mitochondrion]
   Genes: SLC25A14 or UCP3 or UCP3 or UCP2 or SLC25A14 or UCP1 or SLC25A27

348. 25-Hydroxyvitamin D2 Transport in Mitochondria
   25-Hydroxyvitamin D2 [cytosol] => 25-Hydroxyvitamin D2 [mitochondrion]

349. 25-Hydroxyvitamin D2 Transport from Mitochondria
   25-Hydroxyvitamin D2 [mitochondrion] => 25-Hydroxyvitamin D2 [cytosol]
   Note: is found in blood --> subsequently has to be transported but how? based on Vitamins, G.F.M. Ball,2004, Blackwell publishing, 1st ed (book) pg.193 IT

350. 25-Hydroxyvitamin D3 Transport in Mitochondria
   Calcidiol [cytosol] => Calcidiol [mitochondrion]

351. 25-Hydroxyvitamin D3 Transport from Mitochondria
   Calcidiol [mitochondrion] => Calcidiol [cytosol]
   Note: is found in blood --> subsequently has to be transported but how? based on Vitamins, G.F.M. Ball,2004, Blackwell publishing, 1st ed (book) pg.193 IT

352. Arginine Mitochondrial Transport via Ornithine Carrier
   H+ [mitochondrion] + L-Arginine [cytosol] <=> H+ [cytosol] + L-Arginine [mitochondrion]
   Genes: SLC25A2 or SLC25A15
   Evidence: PMID 14598172

353. Mitochondrial Carrier (Mc) Tcdb:2.A.29.19.1
   H+ [cytosol] + L-Lysine [cytosol] + L-Arginine [mitochondrion] => H+ [mitochondrion] + L-Lysine [mitochondrion] + L-Arginine [cytosol]
   Genes: SLC25A2
   Evidence: PMID 14598172

354. Mitochondrial Carrier (Mc) Tcdb:2.A.29.19.1
   H+ [cytosol] + L-Lysine [mitochondrion] + L-Arginine [cytosol] => H+ [mitochondrion] + L-Lysine [cytosol] + L-Arginine [mitochondrion]
   Genes: SLC25A2
   Evidence: PMID 14598172

355. Mitochondrial Carrier (Mc) Tcdb:2.A.29.19.1
   H+ [cytosol] + Ornithine [cytosol] + L-Arginine [mitochondrion] => H+ [mitochondrion] + L-Arginine [cytosol] + Ornithine [mitochondrion]
   Genes: SLC25A2
   Evidence: PMID 14598172

356. Mitochondrial Carrier (Mc) Tcdb:2.A.29.19.1
   H+ [cytosol] + L-Arginine [cytosol] + Ornithine [mitochondrion] => H+ [mitochondrion] + Ornithine [cytosol] + L-Arginine [mitochondrion]
   Genes: SLC25A2
   Evidence: PMID 14598172

357. Mitochondrial Carrier (Mc) Tcdb:2.A.29.19.1
   H+ [cytosol] + L-Arginine [mitochondrion] + L-Histidine [cytosol] => H+ [mitochondrion] + L-Arginine [cytosol] + L-Histidine [mitochondrion]
   Genes: SLC25A2
   Evidence: PMID 14598172

358. Mitochondrial Carrier (Mc) Tcdb:2.A.29.19.1
   H+ [cytosol] + L-Arginine [cytosol] + L-Histidine [mitochondrion] => H+ [mitochondrion] + L-Arginine [mitochondrion] + L-Histidine [cytosol]
   Genes: SLC25A2
   Evidence: PMID 14598172

359. Mitochondrial Carrier (Mc) Tcdb:2.A.29.19.1
   H+ [cytosol] + L-Arginine [mitochondrion] + L-Citrulline [cytosol] => H+ [mitochondrion] + L-Arginine [cytosol] + L-Citrulline [mitochondrion]
   Genes: SLC25A2
   Evidence: PMID 14598172

360. Mitochondrial Carrier (Mc) Tcdb:2.A.29.19.1
   H+ [cytosol] + L-Arginine [cytosol] + L-Citrulline [mitochondrion] => H+ [mitochondrion] + L-Arginine [mitochondrion] + L-Citrulline [cytosol]
   Genes: SLC25A2
   Evidence: PMID 14598172

361. Citrulline Mitochondrial Transport via Proton Antiport
   L-Citrulline [mitochondrion] <=> L-Citrulline [cytosol]
   Genes: SLC25A2 or SLC25A15
   Evidence: PMID 14598172

362. Ornithine Mitochondrial Transport Exchange with Citruline
   H+ [cytosol] + Ornithine [mitochondrion] + L-Citrulline [cytosol] <=> H+ [mitochondrion] + Ornithine [cytosol] + L-Citrulline [mitochondrion]
   Genes: SLC25A15 or SLC25A2
   Evidence: PMID 14598172
   Note: TDV (ornithine carrier)

363. Mitochondrial Carrier (Mc) Tcdb:2.A.29.19.1
   H+ [cytosol] + L-Lysine [cytosol] + L-Citrulline [mitochondrion] => H+ [mitochondrion] + L-Lysine [mitochondrion] + L-Citrulline [cytosol]
   Genes: SLC25A2
   Evidence: PMID 14598172

364. Mitochondrial Carrier (Mc) Tcdb:2.A.29.19.1
   Ornithine [mitochondrion] + L-Citrulline [cytosol] => Ornithine [cytosol] + L-Citrulline [mitochondrion]
   Genes: SLC25A2
   Evidence: PMID 14770309, 14770310

365. Mitochondrial Carrier (Mc) Tcdb:2.A.29.19.1
   H+ [cytosol] + Ornithine [cytosol] + L-Citrulline [mitochondrion] => H+ [mitochondrion] + Ornithine [mitochondrion] + L-Citrulline [cytosol]
   Genes: SLC25A2
   Evidence: PMID 14598172

366. Mitochondrial Carrier (Mc) Tcdb:2.A.29.19.1
   H+ [cytosol] + L-Lysine [mitochondrion] + L-Citrulline [cytosol] => H+ [mitochondrion] + L-Lysine [cytosol] + L-Citrulline [mitochondrion]
   Genes: SLC25A2
   Evidence: PMID 14598172

367. Mitochondrial Carrier (Mc) Tcdb:2.A.29.19.1
   H+ [cytosol] + L-Citrulline [mitochondrion] + L-Histidine [cytosol] => H+ [mitochondrion] + L-Citrulline [cytosol] + L-Histidine [mitochondrion]
   Genes: SLC25A2
   Evidence: PMID 14598172

368. Mitochondrial Carrier (Mc) Tcdb:2.A.29.19.1
   H+ [cytosol] + L-Citrulline [cytosol] + L-Histidine [mitochondrion] => H+ [mitochondrion] + L-Citrulline [mitochondrion] + L-Histidine [cytosol]
   Genes: SLC25A2
   Evidence: PMID 14598172

369. Mitochondrial Carrier (Mc) Tcdb:2.A.29.19.1
   H+ [cytosol] + L-Lysine [mitochondrion] + L-Histidine [cytosol] => H+ [mitochondrion] + L-Lysine [cytosol] + L-Histidine [mitochondrion]
   Genes: SLC25A2
   Evidence: PMID 14598172

370. Mitochondrial Carrier (Mc) Tcdb:2.A.29.19.1
   H+ [cytosol] + L-Lysine [cytosol] + L-Histidine [mitochondrion] => H+ [mitochondrion] + L-Lysine [mitochondrion] + L-Histidine [cytosol]
   Genes: SLC25A2
   Evidence: PMID 14598172

371. Mitochondrial Carrier (Mc) Tcdb:2.A.29.19.1
   H+ [cytosol] + Ornithine [mitochondrion] + L-Histidine [cytosol] => H+ [mitochondrion] + Ornithine [cytosol] + L-Histidine [mitochondrion]
   Genes: SLC25A2
   Evidence: PMID 14598172

372. Mitochondrial Carrier (Mc) Tcdb:2.A.29.19.1
   H+ [cytosol] + Ornithine [cytosol] + L-Histidine [mitochondrion] => H+ [mitochondrion] + Ornithine [mitochondrion] + L-Histidine [cytosol]
   Genes: SLC25A2
   Evidence: PMID 14598172

373. Ornithine Mitochondrial Transport via Proton Antiport
   H+ [cytosol] + Ornithine [mitochondrion] <=> H+ [mitochondrion] + Ornithine [cytosol]
   Genes: SLC25A2 or SLC25A15
   Evidence: PMID 14598172

374. Mitochondrial Carrier (Mc) Tcdb:2.A.29.19.1
   H+ [cytosol] + Ornithine [cytosol] + L-Lysine [mitochondrion] => H+ [mitochondrion] + L-Lysine [cytosol] + Ornithine [mitochondrion]
   Genes: SLC25A2
   Evidence: PMID 14598172

375. Transport of Lysine  via Ornithine Carrier, Mitochondrial
   H+ [mitochondrion] + L-Lysine [cytosol] <=> H+ [cytosol] + L-Lysine [mitochondrion]
   Genes: SLC25A2 or SLC25A15
   Evidence: PMID 14598172

376. Mitochondrial Carrier (Mc) Tcdb:2.A.29.19.1
   H+ [cytosol] + L-Lysine [cytosol] + Ornithine [mitochondrion] => H+ [mitochondrion] + Ornithine [cytosol] + L-Lysine [mitochondrion]
   Genes: SLC25A2
   Evidence: PMID 14598172

377. Mitochondrial Carrier (Mc) Tcdb:2.A.29.19.1
   H+ [cytosol] + L-Histidine [mitochondrion] => H+ [mitochondrion] + L-Histidine [cytosol]
   Genes: SLC25A2
   Evidence: PMID 14598172, 8132483

378. Transport of dADP via dCDP Antiport
   Deoxyadenosine Diphosphate [cytosol] + Deoxycytidine-5'-Diphosphate [mitochondrion] => Deoxycytidine-5'-Diphosphate [cytosol] + Deoxyadenosine Diphosphate [mitochondrion]
   Genes: SLC25A19
   Evidence: PMID 11226231

379. Transport of dUDP via dADP Antiport
   Deoxyadenosine Diphosphate [mitochondrion] + Deoxyuridine-5'-Diphosphate [cytosol] => Deoxyadenosine Diphosphate [cytosol] + Deoxyuridine-5'-Diphosphate [mitochondrion]
   Genes: SLC25A19
   Evidence: PMID 11226231

380. Transport of dADP via dGDP Antiport
   Deoxyadenosine Diphosphate [cytosol] + Deoxyguanosine-5'-Diphosphate [mitochondrion] => Deoxyguanosine-5'-Diphosphate [cytosol] + Deoxyadenosine Diphosphate [mitochondrion]
   Genes: SLC25A19
   Evidence: PMID 11226231

381. Transport of dTDP via dADP Antiport
   Deoxyadenosine Diphosphate [mitochondrion] + Deoxythymidine-5'-Diphosphate [cytosol] => Deoxyadenosine Diphosphate [cytosol] + Deoxythymidine-5'-Diphosphate [mitochondrion]
   Genes: SLC25A19
   Evidence: PMID 11226231

382. Transport of dADP via ADP Antiport
   ADP [mitochondrion] + Deoxyadenosine Diphosphate [cytosol] => ADP [cytosol] + Deoxyadenosine Diphosphate [mitochondrion]
   Genes: SLC25A19
   Evidence: PMID 11226231

383. Transport of dCDP via dADP Antiport
   Deoxycytidine-5'-Diphosphate [cytosol] + Deoxyadenosine Diphosphate [mitochondrion] => Deoxyadenosine Diphosphate [cytosol] + Deoxycytidine-5'-Diphosphate [mitochondrion]
   Genes: SLC25A19
   Evidence: PMID 11226231

384. Transport of dADP via ATP Antiport
   ATP [mitochondrion] + Deoxyadenosine Diphosphate [cytosol] => ATP [cytosol] + Deoxyadenosine Diphosphate [mitochondrion]
   Genes: SLC25A19
   Evidence: PMID 11226231

385. Transport of dGDP via dADP Antiport
   Deoxyguanosine-5'-Diphosphate [cytosol] + Deoxyadenosine Diphosphate [mitochondrion] => Deoxyadenosine Diphosphate [cytosol] + Deoxyguanosine-5'-Diphosphate [mitochondrion]
   Genes: SLC25A19
   Evidence: PMID 11226231

386. Transport of dADP via dUDP Antiport
   Deoxyadenosine Diphosphate [cytosol] + Deoxyuridine-5'-Diphosphate [mitochondrion] => Deoxyadenosine Diphosphate [mitochondrion] + Deoxyuridine-5'-Diphosphate [cytosol]
   Genes: SLC25A19
   Evidence: PMID 11226231

387. Transport of dUTP via dADP Antiport
   Deoxyadenosine Diphosphate [mitochondrion] + Deoxyuridine-5'-Triphosphate [cytosol] => Deoxyadenosine Diphosphate [cytosol] + Deoxyuridine-5'-Triphosphate [mitochondrion]
   Genes: SLC25A19
   Evidence: PMID 11226231

388. Transport of dADP via dTDP Antiport
   Deoxyadenosine Diphosphate [cytosol] + Deoxythymidine-5'-Diphosphate [mitochondrion] => Deoxyadenosine Diphosphate [mitochondrion] + Deoxythymidine-5'-Diphosphate [cytosol]
   Genes: SLC25A19
   Evidence: PMID 11226231

389. Transport of dTTP via dADP Antiport
   Deoxyadenosine Diphosphate [mitochondrion] + Deoxythymidine-5'-Triphosphate [cytosol] => Deoxyadenosine Diphosphate [cytosol] + Deoxythymidine-5'-Triphosphate [mitochondrion]
   Genes: SLC25A19
   Evidence: PMID 11226231

390. Transport of dCTP via dADP Antiport
   Deoxycytidine-5'-Triphosphate [cytosol] + Deoxyadenosine Diphosphate [mitochondrion] => Deoxyadenosine Diphosphate [cytosol] + Deoxycytidine-5'-Triphosphate [mitochondrion]
   Genes: SLC25A19
   Evidence: PMID 11226231

391. Transport of dGTP via dADP Antiport
   Deoxyguanosine-5'-Triphosphate [cytosol] + Deoxyadenosine Diphosphate [mitochondrion] => Deoxyadenosine Diphosphate [cytosol] + Deoxyguanosine-5'-Triphosphate [mitochondrion]
   Genes: SLC25A19
   Evidence: PMID 11226231

392. Transport of dATP via dADP Antiport
   Deoxyadenosine Triphosphate [cytosol] + Deoxyadenosine Diphosphate [mitochondrion] => Deoxyadenosine Diphosphate [cytosol] + Deoxyadenosine Triphosphate [mitochondrion]
   Genes: SLC25A19
   Evidence: PMID 11226231

393. Transport of dTDP via ATP Antiport
   ATP [mitochondrion] + Deoxythymidine-5'-Diphosphate [cytosol] => ATP [cytosol] + Deoxythymidine-5'-Diphosphate [mitochondrion]
   Genes: SLC25A19
   Evidence: PMID 11226231

394. Transport of dUDP via dTDP Antiport
   Deoxythymidine-5'-Diphosphate [mitochondrion] + Deoxyuridine-5'-Diphosphate [cytosol] => Deoxythymidine-5'-Diphosphate [cytosol] + Deoxyuridine-5'-Diphosphate [mitochondrion]
   Genes: SLC25A19
   Evidence: PMID 11226231

395. Transport of dTDP via ADP Antiport
   ADP [mitochondrion] + Deoxythymidine-5'-Diphosphate [cytosol] => ADP [cytosol] + Deoxythymidine-5'-Diphosphate [mitochondrion]
   Genes: SLC25A19
   Evidence: PMID 11226231

396. Transport of dCDP via dTDP Antiport
   Deoxycytidine-5'-Diphosphate [cytosol] + Deoxythymidine-5'-Diphosphate [mitochondrion] => Deoxycytidine-5'-Diphosphate [mitochondrion] + Deoxythymidine-5'-Diphosphate [cytosol]
   Genes: SLC25A19
   Evidence: PMID 11226231

397. Transport of dUDP via dCDP Antiport
   Deoxycytidine-5'-Diphosphate [mitochondrion] + Deoxyuridine-5'-Diphosphate [cytosol] => Deoxycytidine-5'-Diphosphate [cytosol] + Deoxyuridine-5'-Diphosphate [mitochondrion]
   Genes: SLC25A19
   Evidence: PMID 11226231

398. Transport of dCDP via dUDP Antiport
   Deoxycytidine-5'-Diphosphate [cytosol] + Deoxyuridine-5'-Diphosphate [mitochondrion] => Deoxycytidine-5'-Diphosphate [mitochondrion] + Deoxyuridine-5'-Diphosphate [cytosol]
   Genes: SLC25A19
   Evidence: PMID 11226231

399. Transport of dTDP via dCDP Antiport
   Deoxycytidine-5'-Diphosphate [mitochondrion] + Deoxythymidine-5'-Diphosphate [cytosol] => Deoxycytidine-5'-Diphosphate [cytosol] + Deoxythymidine-5'-Diphosphate [mitochondrion]
   Genes: SLC25A19
   Evidence: PMID 11226231

400. Transport of dCDP via dGDP Antiport
   Deoxycytidine-5'-Diphosphate [cytosol] + Deoxyguanosine-5'-Diphosphate [mitochondrion] => Deoxyguanosine-5'-Diphosphate [cytosol] + Deoxycytidine-5'-Diphosphate [mitochondrion]
   Genes: SLC25A19
   Evidence: PMID 11226231

401. Transport of dGDP via dCDP Antiport
   Deoxyguanosine-5'-Diphosphate [cytosol] + Deoxycytidine-5'-Diphosphate [mitochondrion] => Deoxycytidine-5'-Diphosphate [cytosol] + Deoxyguanosine-5'-Diphosphate [mitochondrion]
   Genes: SLC25A19
   Evidence: PMID 11226231

402. Transport of dCDP via ADP Antiport
   ADP [mitochondrion] + Deoxycytidine-5'-Diphosphate [cytosol] => ADP [cytosol] + Deoxycytidine-5'-Diphosphate [mitochondrion]
   Genes: SLC25A19
   Evidence: PMID 11226231

403. Transport of dATP via dCDP Antiport
   Deoxyadenosine Triphosphate [cytosol] + Deoxycytidine-5'-Diphosphate [mitochondrion] => Deoxycytidine-5'-Diphosphate [cytosol] + Deoxyadenosine Triphosphate [mitochondrion]
   Genes: SLC25A19
   Evidence: PMID 11226231

404. Transport of dCDP via ATP Antiport
   ATP [mitochondrion] + Deoxycytidine-5'-Diphosphate [cytosol] => ATP [cytosol] + Deoxycytidine-5'-Diphosphate [mitochondrion]
   Genes: SLC25A19
   Evidence: PMID 11226231

405. Transport of dUTP via dCDP Antiport
   Deoxycytidine-5'-Diphosphate [mitochondrion] + Deoxyuridine-5'-Triphosphate [cytosol] => Deoxycytidine-5'-Diphosphate [cytosol] + Deoxyuridine-5'-Triphosphate [mitochondrion]
   Genes: SLC25A19
   Evidence: PMID 11226231

406. Transport of dTTP via dCDP Antiport
   Deoxycytidine-5'-Diphosphate [mitochondrion] + Deoxythymidine-5'-Triphosphate [cytosol] => Deoxycytidine-5'-Diphosphate [cytosol] + Deoxythymidine-5'-Triphosphate [mitochondrion]
   Genes: SLC25A19
   Evidence: PMID 11226231

407. Transport of dCTP via dCDP Antiport
   Deoxycytidine-5'-Triphosphate [cytosol] + Deoxycytidine-5'-Diphosphate [mitochondrion] => Deoxycytidine-5'-Diphosphate [cytosol] + Deoxycytidine-5'-Triphosphate [mitochondrion]
   Genes: SLC25A19
   Evidence: PMID 11226231

408. Transport of dGTP via dCDP Antiport
   Deoxyguanosine-5'-Triphosphate [cytosol] + Deoxycytidine-5'-Diphosphate [mitochondrion] => Deoxycytidine-5'-Diphosphate [cytosol] + Deoxyguanosine-5'-Triphosphate [mitochondrion]
   Genes: SLC25A19
   Evidence: PMID 11226231

409. Transport of dUDP via dGDP Antiport
   Deoxyguanosine-5'-Diphosphate [mitochondrion] + Deoxyuridine-5'-Diphosphate [cytosol] => Deoxyguanosine-5'-Diphosphate [cytosol] + Deoxyuridine-5'-Diphosphate [mitochondrion]
   Genes: SLC25A19
   Evidence: PMID 11226231

410. Transport of dGDP via ATP Antiport
   ATP [mitochondrion] + Deoxyguanosine-5'-Diphosphate [cytosol] => ATP [cytosol] + Deoxyguanosine-5'-Diphosphate [mitochondrion]
   Genes: SLC25A19
   Evidence: PMID 11226231

411. Transport of dTDP via dGTP Antiport
   Deoxyguanosine-5'-Diphosphate [mitochondrion] + Deoxythymidine-5'-Diphosphate [cytosol] => Deoxyguanosine-5'-Diphosphate [cytosol] + Deoxythymidine-5'-Diphosphate [mitochondrion]
   Genes: SLC25A19
   Evidence: PMID 11226231

412. Transport of dGDP via dUDP Antiport
   Deoxyguanosine-5'-Diphosphate [cytosol] + Deoxyuridine-5'-Diphosphate [mitochondrion] => Deoxyguanosine-5'-Diphosphate [mitochondrion] + Deoxyuridine-5'-Diphosphate [cytosol]
   Genes: SLC25A19
   Evidence: PMID 11226231

413. Transport of dUTP via dGDP Antiport
   Deoxyguanosine-5'-Diphosphate [mitochondrion] + Deoxyuridine-5'-Triphosphate [cytosol] => Deoxyguanosine-5'-Diphosphate [cytosol] + Deoxyuridine-5'-Triphosphate [mitochondrion]
   Genes: SLC25A19
   Evidence: PMID 11226231

414. Transport of dGDP via dTDP Antiport
   Deoxyguanosine-5'-Diphosphate [cytosol] + Deoxythymidine-5'-Diphosphate [mitochondrion] => Deoxyguanosine-5'-Diphosphate [mitochondrion] + Deoxythymidine-5'-Diphosphate [cytosol]
   Genes: SLC25A19
   Evidence: PMID 11226231

415. Transport of dTTP via dGDP Antiport
   Deoxyguanosine-5'-Diphosphate [mitochondrion] + Deoxythymidine-5'-Triphosphate [cytosol] => Deoxyguanosine-5'-Diphosphate [cytosol] + Deoxythymidine-5'-Triphosphate [mitochondrion]
   Genes: SLC25A19
   Evidence: PMID 11226231

416. Mitochondrial Carrier (Mc) Tcdb:2.A.29.16.1
   ADP [mitochondrion] + Deoxyguanosine-5'-Diphosphate [cytosol] => ADP [cytosol] + Deoxyguanosine-5'-Diphosphate [mitochondrion]
   Genes: SLC25A19
   Evidence: PMID 14598172

417. Transport of dCTP via dGDP Antiport
   Deoxycytidine-5'-Triphosphate [cytosol] + Deoxyguanosine-5'-Diphosphate [mitochondrion] => Deoxyguanosine-5'-Diphosphate [cytosol] + Deoxycytidine-5'-Triphosphate [mitochondrion]
   Genes: SLC25A19
   Evidence: PMID 11226231

418. Transport of dGTP via dGDP Antiport
   Deoxyguanosine-5'-Triphosphate [cytosol] + Deoxyguanosine-5'-Diphosphate [mitochondrion] => Deoxyguanosine-5'-Diphosphate [cytosol] + Deoxyguanosine-5'-Triphosphate [mitochondrion]
   Genes: SLC25A19
   Evidence: PMID 11226231

419. Transport of dATP via dGDP Antiport
   Deoxyadenosine Triphosphate [cytosol] + Deoxyguanosine-5'-Diphosphate [mitochondrion] => Deoxyguanosine-5'-Diphosphate [cytosol] + Deoxyadenosine Triphosphate [mitochondrion]
   Genes: SLC25A19
   Evidence: PMID 11226231

420. Transport of dTDP via dUDP Antiport
   Deoxythymidine-5'-Diphosphate [cytosol] + Deoxyuridine-5'-Diphosphate [mitochondrion] => Deoxythymidine-5'-Diphosphate [mitochondrion] + Deoxyuridine-5'-Diphosphate [cytosol]
   Genes: SLC25A19
   Evidence: PMID 11226231

421. Transport of dUTP via dTDP Antiport
   Deoxythymidine-5'-Diphosphate [mitochondrion] + Deoxyuridine-5'-Triphosphate [cytosol] => Deoxythymidine-5'-Diphosphate [cytosol] + Deoxyuridine-5'-Triphosphate [mitochondrion]
   Genes: SLC25A19
   Evidence: PMID 11226231

422. Transport of dTTP via dTDP Antiport
   Deoxythymidine-5'-Diphosphate [mitochondrion] + Deoxythymidine-5'-Triphosphate [cytosol] => Deoxythymidine-5'-Triphosphate [mitochondrion] + Deoxythymidine-5'-Diphosphate [cytosol]
   Genes: SLC25A19
   Evidence: PMID 11226231

423. Transport of dATP via dTDP Antiport
   Deoxyadenosine Triphosphate [cytosol] + Deoxythymidine-5'-Diphosphate [mitochondrion] => Deoxyadenosine Triphosphate [mitochondrion] + Deoxythymidine-5'-Diphosphate [cytosol]
   Genes: SLC25A19
   Evidence: PMID 11226231

424. Transport of dGTP via dTDP Antiport
   Deoxyguanosine-5'-Triphosphate [cytosol] + Deoxythymidine-5'-Diphosphate [mitochondrion] => Deoxyguanosine-5'-Triphosphate [mitochondrion] + Deoxythymidine-5'-Diphosphate [cytosol]
   Genes: SLC25A19
   Evidence: PMID 11226231

425. Transport of dUDP via ADP Antiport
   ADP [mitochondrion] + Deoxyuridine-5'-Diphosphate [cytosol] => ADP [cytosol] + Deoxyuridine-5'-Diphosphate [mitochondrion]
   Genes: SLC25A19
   Evidence: PMID 11226231

426. Transport of dUTP via dUDP Antiport
   Deoxyuridine-5'-Diphosphate [mitochondrion] + Deoxyuridine-5'-Triphosphate [cytosol] => Deoxyuridine-5'-Diphosphate [cytosol] + Deoxyuridine-5'-Triphosphate [mitochondrion]
   Genes: SLC25A19
   Evidence: PMID 11226231

427. Transport of dUDP via ATP Antiport
   ATP [mitochondrion] + Deoxyuridine-5'-Diphosphate [cytosol] => ATP [cytosol] + Deoxyuridine-5'-Diphosphate [mitochondrion]
   Genes: SLC25A19
   Evidence: PMID 11226231

428. Transport of dTTP via dUDP Antiport
   Deoxyuridine-5'-Diphosphate [mitochondrion] + Deoxythymidine-5'-Triphosphate [cytosol] => Deoxythymidine-5'-Triphosphate [mitochondrion] + Deoxyuridine-5'-Diphosphate [cytosol]
   Genes: SLC25A19
   Evidence: PMID 11226231

429. Transport of dATP via dUDP Antiport
   Deoxyadenosine Triphosphate [cytosol] + Deoxyuridine-5'-Diphosphate [mitochondrion] => Deoxyadenosine Triphosphate [mitochondrion] + Deoxyuridine-5'-Diphosphate [cytosol]
   Genes: SLC25A19
   Evidence: PMID 11226231

430. Transport of dCTP via dUDP Antiport
   Deoxycytidine-5'-Triphosphate [cytosol] + Deoxyuridine-5'-Diphosphate [mitochondrion] => Deoxycytidine-5'-Triphosphate [mitochondrion] + Deoxyuridine-5'-Diphosphate [cytosol]
   Genes: SLC25A19
   Evidence: PMID 11226231

431. Transport of dGTP via dUDP Antiport
   Deoxyguanosine-5'-Triphosphate [cytosol] + Deoxyuridine-5'-Diphosphate [mitochondrion] => Deoxyguanosine-5'-Triphosphate [mitochondrion] + Deoxyuridine-5'-Diphosphate [cytosol]
   Genes: SLC25A19
   Evidence: PMID 11226231

432. Vitamin D3 Transport from Mitochondria
   Calciol [mitochondrion] => Calciol [cytosol]
   Note: I am not sure how vitamin D3 is transported in cytosol based on Vitamins, G.F.M. Ball,2004, Blackwell publishing, 1st ed (book) pg.193 IT

433. Vitamin D3 Transport in Mitochondria
   Calciol [cytosol] => Calciol [mitochondrion]
   Note: I am not sure how vitamin D3 is transported from cytosol in mitochondria based on Vitamins, G.F.M. Ball,2004, Blackwell publishing, 1st ed (book) pg.193 IT

434. Tcdb:2.A.1.13.5 Tcdb:2.A.1.13.1
   H+ [cytosol] + 2-Oxobutanoate [cytosol] => H+ [mitochondrion] + 2-Oxobutanoate [mitochondrion]
   Genes: SLC16A7 or SLC16A1
   Evidence: PMID 12107270, 12739169, 12829793, 17245649, 18375207, 8476015, 8557697, 9786900

435. Tcdb:2.A.1.13.5 Tcdb:2.A.1.13.1
   H+ [cytosol] + 2-Oxobutanoate [mitochondrion] => H+ [mitochondrion] + 2-Oxobutanoate [cytosol]
   Genes: SLC16A7 or SLC16A1
   Evidence: PMID 17603022, 6240978, 7876265

Subsystem: Transport, Mitochondrial